FastCoreTest (opencobra/cobratoolbox): O-glycan synthesis
Organism: Homo sapiens
14 reactions and 23 genes.

1. GalNAc transferase, Golgi apparatus, EC 2.4.1.41
   UDP-N-acetyl-D-galactosamine(2-) + protein-linked serine or threonine residue (O-glycosylation site) -> H+ + UDP + Tn antigen  (Golgi apparatus)
   Genes: (GALNT8) or (GALNT12) or (GALNT1) or (GALNT9) or (GALNT4) or (GALNT10) or (GALNT13) or (GALNT6) or (GALNT15) or (GALNT5) or (GALNT10) or (GALNT2) or (GALNT7) or (GALNT8) or (GALNT14) or (GALNT11) or (GALNT3)
   Evidence: PMID 10767557, 12417297, 12507512, 12634319, 15147861, 9765313

2. Core 3 beta-GlcNAc-transferase, Golgi apparatus, EC 2.4.1.147
   UDP-N-acetyl-alpha-D-glucosamine(2-) + Tn antigen -> H+ + UDP + Core 3  (Golgi apparatus)
   Genes: B3GNT6
   Evidence: PMID 11821425

3. Core 4 beta6-GalNAc-transferase, Golgi apparatus, EC 2.4.1.148
   UDP-N-acetyl-alpha-D-glucosamine(2-) + Core 3 -> H+ + UDP + Core 4  (Golgi apparatus)
   Genes: GCNT3
   Evidence: PMID 9915862

4. Core 5 alpha-GalNAc-transferase, Golgi apparatus
   UDP-N-acetyl-D-galactosamine(2-) + Tn antigen -> H+ + UDP + Core 5  (Golgi apparatus)
   Note: EC 2.4.1.- NCD

5. Core 6 beta-GlcNAc-transferase A, Golgi apparatus, EC 2.4.1.102
   UDP-N-acetyl-alpha-D-glucosamine(2-) + Tn antigen -> H+ + UDP + Core 6  (Golgi apparatus)
   Genes: GCNT1
   Evidence: PMID 9915862

6. N-acetylgalactosamine 4-beta-galactosyltransferase, Golgi apparatus
   UDP-D-galactose(2-) + Core 6 -> H+ + UDP + F1alpha  (Golgi apparatus)
   Note: EC 2.4.1.- NCD

7. Core 7 alpha-GalNAc-transferase, Golgi apparatus
   UDP-N-acetyl-D-galactosamine(2-) + Tn antigen -> H+ + UDP + Core 7  (Golgi apparatus)
   Note: EC 2.4.1.- NCD

8. N-acetylgalactosamine 3-alpha-galactosyltransferase, Golgi apparatus
   UDP-D-galactose(2-) + Tn antigen -> H+ + UDP + Core 8  (Golgi apparatus)
   Note: EC 2.4.1.- NCD

9. N-acetylgalactosamine 3-beta-galactosyltransferase, Golgi apparatus, EC 2.4.1.122
   UDP-D-galactose(2-) + Tn antigen -> H+ + UDP + T antigen (core 1)  (Golgi apparatus)
   Genes: C1GALT1
   Evidence: PMID 11677243

10. Core 2 acetylglucosaminyltransferase, Golgi apparatus, EC 2.4.1.102
   T antigen (core 1) + UDP-N-acetyl-alpha-D-glucosamine(2-) -> H+ + UDP + Core 2  (Golgi apparatus)
   Genes: (GCNT3) or (GCNT1) or (GCNT4)
   Evidence: PMID 10753916, 9915862

11. alpha 1,4-N-acetylglucosaminyltransferase, Golgi apparatus
   UDP-N-acetyl-alpha-D-glucosamine(2-) + Core 2 -> H+ + UDP + GlcNAc-alpha-1,4-Core 2  (Golgi apparatus)
   Genes: A4GNT
   Evidence: PMID 10430883
   Note: EC 2.4.1.- NCD

12. beta-galactoside alpha-2,3-sialyltransferase (T antigen), EC 2.4.99.4
   T antigen (core 1) + CMP-N-acetyl-beta-neuraminate(2-) -> H+ + CMP + sialyl-T antigen  (Golgi apparatus)
   Genes: (ST3GAL1) or (ST3GAL1)
   Evidence: PMID 10504389, 8027041

13. alpha-N-acetylgalactosaminide alpha-2,6-sialyltransferase, EC 2.4.99.3
   CMP-N-acetyl-beta-neuraminate(2-) + sialyl-T antigen -> H+ + CMP + disialyl-T antigen  (Golgi apparatus)
   Genes: ST6GALNAC1
   Evidence: PMID 10536037

14. alpha-N-acetylgalactosaminide alpha-2,6-sialyltransferase, EC 2.4.99.3
   CMP-N-acetyl-beta-neuraminate(2-) + Tn antigen -> H+ + CMP + sialyl-Tn antigen  (Golgi apparatus)
   Genes: ST6GALNAC1

Genes: A4GNT, GCNT3, GCNT1, GCNT4, B3GNT6, GALNT8, GALNT12, GALNT1, GALNT9, GALNT4, GALNT10, GALNT13, GALNT6, GALNT15, GALNT5, GALNT2, GALNT7, GALNT14, GALNT11, GALNT3, C1GALT1, ST6GALNAC1, ST3GAL1